A KEGG organism pathway
Organism: Leclercia sp. LSNIH1 (Prokaryotes > Bacteria > Enterobacteria > Leclercia)
Projected from a reference pathway through KEGG orthologs, so not all of it need apply to this organism.

## Interactions and regulation (reference wiring, genes placed by orthology)
* Key: -> activation, -| inhibition, => induced expression, =| repressed expression, --- binding, -+- dissociation, ..> indirect effect, -/- lost interaction, ... state change.
* Sulfate/Thiosulfate is linked to the complex of C2U54_21720 [cysA] + cysW + C2U54_21730 [cysU] + C2U54_21735 [cysP] (relation type not given)
* Orthophosphate is linked to the complex of C2U54_04785 [pstB] + pstA + pstC + C2U54_04770 [pstS] (relation type not given)
* Nitrate/Nitrite/Cyanate is linked to the complex of C2U54_18255 [nrtC] + ntrB + C2U54_18265 [nrtA] (relation type not given)
* L-Lysine/L-Arginine/L-Ornithine is linked to the complex of C2U54_17095 [argT]/C2U54_20905 [argT] + C2U54_20895 [hisQ] + C2U54_20890 [hisM] + C2U54_20885 [hisP] (relation type not given)
* L-Glutamine is linked to the complex of glnQ + C2U54_11830 [glnP] + C2U54_11835 [glnH] (relation type not given)
* Orthophosphoric monoester is linked to the complex of phnC + phnE + phnD (relation type not given)
* L-Histidine is linked to the complex of C2U54_20885 [hisP] + C2U54_20895 [hisQ] + C2U54_20890 [hisM] + C2U54_20900 [hisJ] (relation type not given)
* Capsular polysaccharide is linked to the complex of C2U54_07945 [kpsM] + C2U54_07935 [kpsE] (relation type not given)
* Taurine is linked to the complex of tauB + C2U54_09630 [tauC] + C2U54_09620 [tauA] (relation type not given)
* Alkanesulfonate is linked to the complex of C2U54_12665 [ssuB] + C2U54_12670 [ssuC] + C2U54_12680 [ssuA] (relation type not given)
* L-Arginine is linked to the complex of C2U54_12225 [artP] + C2U54_12215 [artQ] + artM + C2U54_12220 [artI] + C2U54_12205 [artJ] (relation type not given)
* L-Glutamate/L-Aspartate is linked to the complex of artP + C2U54_11115 [gltJ] + C2U54_11110 [gltK] + C2U54_11120 [gltI] (relation type not given)
* Spermidine/Putrescine is linked to the complex of C2U54_13745 [potA] + C2U54_13740 [potB] + C2U54_13735 [potC] + C2U54_13730 [potD] (relation type not given)
* Thiamine is linked to the complex of thiQ + thiP + C2U54_08615 [thiB] (relation type not given)
* Fe3+ is linked to the complex of fbpC/C2U54_16660 [afuC] + C2U54_09595 [afuB]/C2U54_16650 [afuB] + C2U54_09600 [afuA]/C2U54_16655 [afuA] (relation type not given)
* Molybdate is linked to the complex of C2U54_11545 [modF] + modC + modB + C2U54_11560 [modA] (relation type not given)
* L-Cystine is linked to the complex of C2U54_19340 [tcyC] + C2U54_19345 [tcyB] + C2U54_19355 [tcyA] (relation type not given)
* L-Amino acid is linked to the complex of C2U54_02450 [aapP] + C2U54_02445 [aapM] + C2U54_02440 [aapQ] + C2U54_02435 [aapJ] (relation type not given)
* Lipoprotein is linked to the complex of C2U54_13700 [lolD] + C2U54_13695 [lolC_E_F]/C2U54_13705 [lolC_E_F] (relation type not given)
* Putrescine is linked to the complex of C2U54_12180 [potI] + potG + C2U54_12165 [potF] + C2U54_12175 [potH] (relation type not given)
* Lipopolysaccharide is linked to the complex of lptB + C2U54_02115 [lptG] + C2U54_02120 [lptF] (relation type not given)
* Maltose/Maltodextrin is linked to the complex of C2U54_06145 [malK] + C2U54_06125 [malG] + C2U54_06130 [malF] + C2U54_06135 [malE] (relation type not given)
* Betaine/Choline/L-Proline is linked to the complex of C2U54_22960 [proV] + C2U54_22965 [proW] + C2U54_22970 [proX] (relation type not given)
* Betaine/Choline/L-Proline is linked to the complex of osmV/C2U54_20190 [opuA] + osmW group (osmW, osmY, C2U54_20185 [opuBD], C2U54_20195 [opuBD]) + osmX/C2U54_20200 [opuC] (relation type not given)
* Galactose oligosaccharide/Cyclomaltodextrin/Maltodextrin is linked to C2U54_06145 [malK] (relation type not given)
* L-Valine/L-Leucine/L-Isoleucine is linked to the complex of C2U54_03210 [livF]/C2U54_16560 [livF] + livG/C2U54_16555 [livG] + livM/C2U54_16550 [livM] + C2U54_03225 [livH]/C2U54_16545 [livH] + livk/C2U54_03265 [livK]/C2U54_16565 [livK] (relation type not given)
* Mannitol/D-Sorbitol is linked to C2U54_06145 [malK] (relation type not given)
* D-Methionine is linked to the complex of metN/C2U54_14875 [metN] + C2U54_09240 [metI]/C2U54_14880 [metI] + metQ/C2U54_05155 [metQ]/C2U54_14885 [metQ] (relation type not given)
* Urea is linked to the complex of urtE/C2U54_11650 [urtE] + urtD + urtC + urtB + urtA (relation type not given)
* Pectate/D-Galacturonate is linked to the complex of C2U54_00045 [togA] + C2U54_00040 [togN] + C2U54_00035 [togM] + C2U54_00050 [togB]/C2U54_00455 [togB]/C2U54_06360 [togB] (relation type not given)
* Oligopeptide is linked to the complex of C2U54_18110 [oppF] + oppD + C2U54_18120 [oppC] + C2U54_18125 [oppB] + C2U54_12835 [oppA]/C2U54_17795 [oppA]/C2U54_18130 [oppA] (relation type not given)
* Dipeptide/Heme/5-Aminolevulinate is linked to the complex of dppF + C2U54_05850 [dppD] + C2U54_05845 [dppC] + C2U54_05840 [dppB] + C2U54_05835 [dppA]/C2U54_16900 [dppA]/C2U54_17045 [dppA] (relation type not given)
* alpha,alpha-Trehalose/Maltose is linked to C2U54_06145 [malK] (relation type not given)
* Glutathione is linked to the complex of C2U54_11945 [gsiA] + C2U54_11960 [gsiD] + C2U54_11955 [gsiC] + C2U54_11950 [gsiB] (relation type not given)
* Phospholipid is linked to the complex of C2U54_02040 [mlaF]/C2U54_21355 [mlaF] + C2U54_02035 [mlaE]/C2U54_21360 [mlaE] + C2U54_02025 [mlaC] + mlaD/C2U54_21350 [mlaD] + C2U54_02020 [mlaB] (relation type not given)
* Vitamin B12 is linked to the complex of C2U54_14760 [btuD] + C2U54_14750 [btuC] + C2U54_09040 [btuF] (relation type not given)
* Coelichelin/Fe-enterobactin is linked to the complex of C2U54_10830 [fepB] + C2U54_10815 [fepD] + C2U54_10805 [fepC] + C2U54_10810 [fepG] (relation type not given)
* Fe(III)hydroxamate is linked to the complex of C2U54_09010 [fhuD] + C2U54_09015 [fhuB] + C2U54_09005 [fhuC] (relation type not given)
* Zinc cation is linked to the complex of C2U54_18960 [znuC] + C2U54_18965 [znuB] + C2U54_18955 [znuA] (relation type not given)
* L-Arabinose is linked to the complex of araG + araH + C2U54_19185 [araF] (relation type not given)
* Methyl beta-D-galactoside is linked to the complex of C2U54_20305 [mglA] + C2U54_20300 [mglC] + C2U54_20310 [mglB] (relation type not given)
* D-Xylose is linked to the complex of C2U54_05690 [xylG] + C2U54_05685 [xylH] + xylF (relation type not given)
* AI-2/D-Ribose/D-Xylose is linked to the complex of C2U54_04660 [rbsA]/C2U54_06440 [rbsA] + C2U54_04655 [rbsC]/C2U54_06435 [rbsC] + C2U54_04650 [rbsB]/C2U54_06430 [rbsB] (relation type not given)
* D-Galactofuranose is linked to the complex of C2U54_07105 [ytfQ] + C2U54_07110 [ytfR] + C2U54_07115 [ytfT]/C2U54_07120 [ytfT] (relation type not given)
* D-Rhamnose is linked to the complex of C2U54_04295 [rhaT] + C2U54_04305 [rhaQ] + C2U54_04300 [rhaP] + rhaS (relation type not given)
* Erythritol is linked to the complex of C2U54_10595 [eryE] + C2U54_10590 [eryF] + C2U54_10605 [eryG] (relation type not given)
* AI-2 is linked to the complex of C2U54_01615 [lsrA] + C2U54_01605 [lsrD] + C2U54_01610 [lsrC] + C2U54_01600 [lsrB] (relation type not given)
* sn-Glycerol 3-phosphate is linked to the complex of ugpC + C2U54_03195 [ugpE] + C2U54_03200 [ugpA] + C2U54_03205 [ugpB] (relation type not given)

## Genes
* C2U54_21735: sulfate ABC transporter substrate-binding protein [K02048]
* C2U54_04220: sulfate transporter subunit [K23163]
* C2U54_21730: molybdate ABC transporter permease subunit [K02046]
* cysW (C2U54_21725): sulfate ABC transporter permease subunit CysW [K02047]
* C2U54_21720: sulfate/thiosulfate ABC transporter ATP-binding protein CysA [K02045; EC 7.3.2.3]
* C2U54_18265: nitrate/bicarbonate ABC transporter substrate-binding protein [K15576]
* ntrB (C2U54_18260): nitrate ABC transporter, permease protein [K15577]
* C2U54_18255: nitrate ABC transporter ATP-binding protein [K15578; EC 7.3.2.4]
* C2U54_09620: taurine ABC transporter substrate-binding protein [K15551]
* C2U54_09630: taurine transporter subunit [K15552]
* tauB (C2U54_09625): taurine transporter ATP-binding subunit [K10831; EC 7.6.2.7]
* C2U54_12680: aliphatic sulfonate ABC transporter substrate-binding protein [K15553]
* C2U54_12670: aliphatic sulfonate ABC transporter permease SsuC [K15554]
* C2U54_12665: aliphatic sulfonates ABC transporter ATP-binding protein [K15555; EC 7.6.2.14]
* C2U54_11560: molybdate ABC transporter substrate-binding protein [K02020]
* modB (C2U54_11565): molybdate ABC transporter permease subunit [K02018]
* modC (C2U54_11570): molybdenum ABC transporter ATP-binding protein [K02017; EC 7.3.2.5]
* C2U54_11545: molybdate ABC transporter ATP-binding protein ModF [K05776]
* C2U54_09600: hypothetical protein [K02012]
* C2U54_16655: ABC transporter substrate-binding protein [K02012]
* C2U54_09595: iron ABC transporter permease [K02011]
* C2U54_16650: ABC transporter permease [K02011]
* fbpC (C2U54_09590): ABC transporter ATP-binding protein [K02010; EC 7.2.2.7]
* C2U54_16660: ABC transporter substrate-binding protein [K02010; EC 7.2.2.7]
* C2U54_08615: thiamine ABC transporter substrate binding subunit [K02064]
* thiP (C2U54_08610): thiamine/thiamine pyrophosphate ABC transporter permease ThiP [K02063]
* thiQ (C2U54_08605): thiamine ABC transporter ATP-binding protein [K02062; EC 7.6.2.15]
* C2U54_13730: spermidine/putrescine ABC transporter substrate-binding protein PotD [K11069]
* C2U54_13735: spermidine/putrescine ABC transporter permease PotC [K11070]
* C2U54_13740: spermidine/putrescine ABC transporter permease PotB [K11071]
* C2U54_13745: spermidine/putrescine ABC transporter ATP-binding protein PotA [K11072; EC 7.6.2.11]
* C2U54_12165: spermidine/putrescine ABC transporter substrate-binding protein PotF [K11073]
* C2U54_12180: putrescine ABC transporter permease PotI [K11074]
* C2U54_12175: putrescine ABC transporter permease PotH [K11075]
* potG (C2U54_12170): polyamine ABC transporter ATP-binding protein [K11076; EC 7.6.2.16]
* C2U54_22970: proline/glycine betaine ABC transporter substrate-binding protein ProX [K02002]
* C2U54_22965: proline/glycine betaine ABC transporter permease ProW [K02001]
* C2U54_22960: proline/glycine betaine ABC transporter ATP-binding protein ProV [K02000; EC 7.6.2.9]
* osmX (C2U54_15490): osmoprotectant ABC transporter substrate-binding protein OsmX [K05845]
* C2U54_20200: ABC transporter substrate-binding protein [K05845]
* osmW (C2U54_15485): osmoprotectant ABC transporter permease OsmW [K05846]
* osmY (C2U54_15495): osmoprotectant ABC transporter permease OsmY [K05846]
* C2U54_20185: osmoprotectant uptake system permease [K05846]
* C2U54_20195: osmoprotectant uptake system permease [K05846]
* osmV (C2U54_15480): osmoprotectant ABC transporter ATP-binding protein OsmV [K05847; EC 7.6.2.9]
* C2U54_20190: ATP-binding protein [K05847; EC 7.6.2.9]
* C2U54_06135: maltose/maltodextrin ABC transporter substrate-binding protein MalE [K10108]
* C2U54_06130: maltose ABC transporter permease MalF [K10109]
* C2U54_06125: maltose ABC transporter permease MalG [K10110]
* C2U54_06145: maltose/maltodextrin ABC transporter ATP-binding protein MalK [K10111; EC 7.5.2.-]
* C2U54_00050: sugar ABC transporter substrate-binding protein [K10192]
* C2U54_00455: sugar ABC transporter substrate-binding protein [K10192]
* C2U54_06360: sugar ABC transporter substrate-binding protein [K10192]
* C2U54_00035: sugar ABC transporter permease [K10193]
* C2U54_00040: sugar ABC transporter permease [K10194]
* C2U54_00045: sugar ABC transporter ATP-binding protein [K10195]
* C2U54_02025: phospholipid-binding protein MlaC [K07323]
* mlaD (C2U54_02030): outer membrane lipid asymmetry maintenance protein MlaD [K02067]
* C2U54_21350: MCE family protein [K02067]
* C2U54_02035: ABC transporter permease [K02066]
* C2U54_21360: ABC transporter permease [K02066]
* C2U54_02020: phospholipid ABC transporter substrate-binding protein [K07122]
* C2U54_02040: phospholipid ABC transporter ATP-binding protein MlaF [K02065]
* C2U54_21355: ABC transporter ATP-binding protein [K02065]
* C2U54_04650: ribose ABC transporter substrate-binding protein RbsB [K10439]
* C2U54_06430: transcriptional regulator [K10439]
* C2U54_04655: ribose ABC transporter permease [K10440]
* C2U54_06435: ribose ABC transporter permease [K10440]
* C2U54_04660: ribose ABC transporter ATP-binding protein RbsA [K10441; EC 7.5.2.7]
* C2U54_06440: D-xylose ABC transporter ATP-binding protein [K10441; EC 7.5.2.7]
* C2U54_04665: D-ribose pyranase [K06726; EC 5.4.99.62]
* C2U54_19185: sugar ABC transporter substrate-binding protein [K10537]
* araH (C2U54_19175): L-arabinose ABC transporter permease AraH [K10538]
* araG (C2U54_19180): L-arabinose ABC transporter ATP-binding protein AraG [K10539; EC 7.5.2.12]
* C2U54_07105: sugar ABC transporter substrate-binding protein [K23508]
* C2U54_07115: sugar ABC transporter permease [K23509]
* C2U54_07120: sugar ABC transporter permease YjfF [K23509]
* C2U54_07110: sugar ABC transporter ATP-binding protein [K10820; EC 7.5.2.9]
* C2U54_20310: galactose/glucose ABC transporter substrate-binding protein MglB [K10540]
* C2U54_20300: galactose/methyl galactoside ABC transporter permease MglC [K10541]
* C2U54_20305: galactose/methyl galactoside ABC transporter ATP-binding protein MglA [K10542; EC 7.5.2.11]
* xylF (C2U54_05695): D-xylose ABC transporter substrate-binding protein [K10543]
* C2U54_05685: sugar ABC transporter permease [K10544]
* C2U54_05690: D-xylose ABC transporter ATP-binding protein [K10545; EC 7.5.2.10]
* rhaS (C2U54_04290): rhamnose ABC transporter substrate-binding protein [K10559]
* C2U54_04300: branched-chain amino acid ABC transporter permease [K10560]
* C2U54_04305: branched-chain amino acid ABC transporter permease [K10561]
* C2U54_04295: D-xylose ABC transporter ATP-binding protein [K10562; EC 7.5.2.-]
* C2U54_10605: D-ribose ABC transporter substrate-binding protein [K17202]
* C2U54_10590: sugar ABC transporter permease [K17203]
* C2U54_10595: sugar ABC transporter ATP-binding protein [K17204]
* C2U54_03205: sn-glycerol-3-phosphate ABC transporter substrate-binding protein UgpB [K05813]
* C2U54_03200: sn-glycerol-3-phosphate ABC transporter permease UgpA [K05814]
* C2U54_03195: sn-glycerol-3-phosphate ABC transporter permease UgpE [K05815]
* ugpC (C2U54_03190): sn-glycerol-3-phosphate ABC transporter ATP-binding protein UgpC [K05816; EC 7.6.2.10]
* C2U54_04770: phosphate ABC transporter substrate-binding protein PstS [K02040]
* pstC (C2U54_04775): phosphate ABC transporter permease subunit PstC [K02037]
* pstA (C2U54_04780): phosphate ABC transporter, permease protein PstA [K02038]
* C2U54_04785: phosphate ABC transporter ATP-binding protein [K02036; EC 7.3.2.1]
* phnD (C2U54_06520): phosphonate ABC transporter substrate-binding protein [K02044]
* phnE (C2U54_06515): phosphonate ABC transporter, permease protein PhnE [K02042]
* phnC (C2U54_06525): phosphonate ABC transporter ATP-binding protein [K02041; EC 7.3.2.2]
* C2U54_17095: ABC transporter substrate-binding protein [K10013]
* C2U54_20905: lysine/arginine/ornithine ABC transporter substrate-binding protein ArgT [K10013]
* C2U54_20890: amino acid ABC transporter permease [K10015]
* C2U54_20895: amino acid ABC transporter permease [K10016]
* C2U54_20885: histidine ABC transporter ATP-binding protein HisP [K10017; EC 7.4.2.1]
* C2U54_20900: histidine ABC transporter substrate-binding protein HisJ [K10014]
* C2U54_11835: glutamine ABC transporter substrate-binding protein GlnH [K10036]
* C2U54_11830: glutamine ABC transporter permease GlnP [K10037]
* glnQ (C2U54_11825): glutamine ABC transporter ATP-binding protein [K10038; EC 7.4.2.1]
* C2U54_12205: arginine ABC transporter substrate-binding protein [K09996]
* C2U54_12220: arginine ABC transporter substrate-binding protein [K09997]
* artM (C2U54_12210): arginine transporter permease subunit ArtM [K09998]
* C2U54_12215: arginine transporter permease subunit ArtQ [K09999]
* C2U54_12225: arginine ABC transporter ATP-binding protein ArtP [K10000; EC 7.4.2.1]
* C2U54_11120: glutamate/aspartate ABC transporter substrate-binding protein [K10001]
* C2U54_11110: amino acid ABC transporter permease [K10002]
* C2U54_11115: amino acid ABC transporter permease [K10003]
* artP (C2U54_11105): arginine transporter ATP-binding subunit [K10004; EC 7.4.2.1]
* C2U54_02435: amino acid ABC transporter substrate-binding protein [K09969]
* C2U54_02440: amino acid ABC transporter permease [K09970]
* C2U54_02445: amino acid ABC transporter permease [K09971]
* C2U54_02450: ABC transporter ATP-binding protein [K09972; EC 7.4.2.1]
* C2U54_19355: cystine ABC transporter substrate-binding protein [K02424]
* C2U54_19345: amino acid ABC transporter permease [K10009]
* C2U54_19340: L-cystine ABC transporter ATP-binding protein YecC [K10010; EC 7.4.2.1]
* livk (C2U54_03230): high-affinity branched-chain amino acid ABC transporter substrate-binding protein LivK [K01999]
* C2U54_03265: leucine ABC transporter subunit substrate-binding protein LivK [K01999]
* C2U54_16565: branched chain amino acid ABC transporter substrate-binding protein [K01999]
* C2U54_03225: high-affinity branched-chain amino acid ABC transporter permease LivH [K01997]
* C2U54_16545: branched-chain amino acid ABC transporter permease [K01997]
* livM (C2U54_03220): high-affinity branched-chain amino acid ABC transporter permease LivM [K01998]
* C2U54_16550: ABC transporter ATP-binding protein [K01998]
* livG (C2U54_03215): high-affinity branched-chain amino acid ABC transporter ATP-binding protein LivG [K01995]
* C2U54_16555: ABC transporter ATP-binding protein [K01995]
* C2U54_03210: high-affinity branched-chain amino acid ABC transporter ATP-binding protein LivF [K01996]
* C2U54_16560: ABC transporter ATP-binding protein [K01996]
* C2U54_05155: lipoprotein NlpA [K02073]
* metQ (C2U54_09235): MetQ/NlpA family lipoprotein [K02073]
* C2U54_14885: methionine ABC transporter substrate-binding protein [K02073]
* C2U54_09240: D-methionine ABC transporter permease MetI [K02072]
* C2U54_14880: ABC transporter permease [K02072]
* metN (C2U54_09245): D-methionine ABC transporter, ATP-binding protein [K02071]
* C2U54_14875: methionine ABC transporter ATP-binding protein [K02071]
* urtA (C2U54_16065): urea ABC transporter substrate-binding protein [K11959]
* urtB (C2U54_16070): urea ABC transporter permease subunit UrtB [K11960]
* urtC (C2U54_16075): urea ABC transporter permease subunit UrtC [K11961]
* urtD (C2U54_16080): urea ABC transporter ATP-binding protein UrtD [K11962]
* C2U54_11650: ABC transporter ATP-binding protein [K11963]
* urtE (C2U54_16085): urea ABC transporter ATP-binding subunit UrtE [K11963]
* C2U54_12835: oligopeptide ABC transporter substrate-binding protein OppA [K15580]
* C2U54_17795: oligopeptide ABC transporter substrate-binding protein OppA [K15580]
* C2U54_18130: oligopeptide ABC transporter substrate-binding protein OppA [K15580]
* C2U54_18125: oligopeptide ABC transporter permease OppB [K15581]
* C2U54_18120: oligopeptide ABC transporter permease OppC [K15582]
* oppD (C2U54_18115): ABC transporter ATP-binding protein [K15583]
* C2U54_18110: oligopeptide ABC transporter ATP-binding protein OppF [K10823]
* C2U54_05835: ABC transporter substrate-binding protein [K12368]
* C2U54_16900: ABC transporter substrate-binding protein [K12368]
* C2U54_17045: ABC transporter substrate-binding protein [K12368]
* C2U54_05840: dipeptide ABC transporter permease DppB [K12369]
* C2U54_05845: dipeptide ABC transporter permease DppC [K12370]
* C2U54_05850: dipeptide ABC transporter ATP-binding protein [K12371]
* dppF (C2U54_05855): dipeptide ABC transporter ATP-binding protein [K12372]
* C2U54_17855: peptide ABC transporter substrate-binding protein SapA [K19226]
* C2U54_17860: peptide ABC transporter permease SapB [K19227]
* C2U54_17865: peptide ABC transporter permease SapC [K19228]
* C2U54_17870: peptide ABC transporter ATP-binding protein SapD [K19229]
* C2U54_17875: peptide ABC transporter ATP-binding protein SapF [K19230]
* C2U54_11950: glutathione ABC transporter substrate-binding protein GsiB [K13889]
* C2U54_11955: glutathione ABC transporter permease GsiC [K13890]
* C2U54_11960: glutathione ABC transporter permease GsiD [K13891]
* C2U54_11945: glutathione ABC transporter ATP-binding protein GsiA [K13892]
* C2U54_20450: ABC transporter substrate-binding protein [K13893]
* C2U54_20455: microcin ABC transporter permease [K13894]
* C2U54_20460: microcin ABC transporter permease [K13895]
* C2U54_20465: microcin C ABC transporter ATP-binding protein YejF [K13896]
* C2U54_10830: Fe2+-enterobactin ABC transporter substrate-binding protein [K23185]
* C2U54_10815: iron-enterobactin transporter [K23186]
* C2U54_10810: iron-enterobactin transporter permease [K23187]
* C2U54_10805: iron-enterobactin transporter ATP-binding protein [K23188; EC 7.2.2.17, 7.2.2.-]
* C2U54_09010: iron-hydroxamate transporter substrate-binding subunit [K23227]
* C2U54_09015: Fe(3+)-hydroxamate ABC transporter permease FhuB [K23228]
* C2U54_09005: iron-hydroxamate transporter ATP-binding subunit [K10829; EC 7.2.2.16]
* C2U54_09040: vitamin B12 ABC transporter substrate-binding protein BtuF [K06858]
* C2U54_14750: vitamin B12 ABC transporter permease BtuC [K06073]
* C2U54_14760: vitamin B12 ABC transporter ATP-binding protein BtuD [K06074; EC 7.6.2.8]
* C2U54_18955: zinc ABC transporter substrate-binding protein [K09815]
* C2U54_18965: zinc ABC transporter permease [K09816]
* C2U54_18960: zinc ABC transporter ATP-binding protein ZnuC [K09817; EC 7.2.2.20]
* C2U54_01600: autoinducer 2 ABC transporter substrate-binding protein LsrB [K10555]
* C2U54_01610: autoinducer 2 ABC transporter permease LsrC [K10556]
* C2U54_01605: autoinducer 2 import system permease LsrD [K10557]
* C2U54_01615: autoinducer 2 ABC transporter ATP-binding protein LsrA [K10558]
* C2U54_07935: sugar transporter [K10107]
* C2U54_07945: ABC transporter [K09688]
* C2U54_13695: lipoprotein-releasing system transmembrane subunit LolC [K09808]
* C2U54_13705: lipoprotein-releasing system transmembrane subunit LolE [K09808]
* C2U54_13700: lipoprotein-releasing system ATP-binding protein LolD [K09810; EC 7.6.2.-]
* C2U54_02120: LPS export ABC transporter permease LptF [K07091]
* C2U54_02115: lipopolysaccharide ABC transporter permease LptG [K11720]
* lptB (C2U54_02070): LPS export ABC transporter ATP-binding protein [K06861; EC 7.5.2.5]
* C2U54_03275: cell division protein FtsX [K09811]
* ftsE (C2U54_03280): cell division ATP-binding protein FtsE [K09812]
* C2U54_12560: lipid ABC transporter permease/ATP-binding protein [K11085; EC 7.5.2.6]
* C2U54_10035: multidrug ABC transporter permease/ATP-binding protein [K18889]
* C2U54_10040: multidrug ABC transporter permease/ATP-binding protein [K18890]
* C2U54_06695: colicin V synthesis protein [K13409]
* C2U54_22655: type I secretion system permease/ATPase [K12541]
* C2U54_12435: cysteine/glutathione ABC transporter ATP-binding protein/permease CydC [K16012]
* C2U54_12440: cysteine/glutathione ABC transporter permease/ATP-binding protein CydD [K16013]
* C2U54_12395: macrolide ABC transporter ATP-binding protein/permease MacB [K05685; EC 7.6.2.-]
* C2U54_20555: multidrug ABC transporter permease/ATP-binding protein [K06159]

Name of this pathway: ABC transporters - Leclercia sp. LSNIH1
KEGG pathway lei02010
Class: Environmental Information Processing > Membrane transport
